Path2Models BMID000000141001: C5-Branched dibasic acid metabolism
Organism: Maribacter sp. (strain HTCC2170 / KCCM 42371)
5 reactions and 10 genes.
The model assigns no subsystems; reactions are grouped by the KEGG pathway of their KEGG reaction, so a group may be only a fragment of its pathway. Arrows are two-way because the pipeline did not curate directions.

reaction | equation | compartment | EC | gene rule | PMID
MNXR15483_i: R03898 | H2O + citraconate(2-) <-> D-erythro-3-methylmalate(2-) | intracellular | 4.2.1.35 | FB2170_12246 or FB2170_12251 | -
MNXR14719_i: (2R,3S)-3-methylmalate:NAD+ oxidoreductase | NADH(2-) + CO(2) + 2-oxobutanoate <-> D-erythro-3-methylmalate(2-) + NAD(+) | intracellular | 1.1.1.85, 1.1.1.n5 | FB2170_12261 or FB2170_13146 | -
MNXR7636_i: (R)-2-Methylmalate hydro-lyase | H2O + citraconate(2-) <-> D-citramalate(2-) | intracellular | 4.2.1.35 | FB2170_12246 or FB2170_12251 | -
MNXR392_i: pyruvate:pyruvate acetaldehydetransferase (decarboxylating) | H(+) + 2 pyruvate <-> CO(2) + 2-acetyllactate | intracellular | 2.2.1.6, 4.1.3.18 | FB2170_12291 or FB2170_12296 or MetaCyc_GH3X_2696_MONOMER or MetaCyc_GH3X_2697_MONOMER | -
MNXR3139_i: Itaconate:CoA ligase (ADP-forming) | CoA + itaconate(2-) + ATP <-> itaconyl-CoA(5-) + ADP + phosphate | intracellular | 6.2.1.5 | FB2170_00940 or FB2170_10896 | -